One subsystem of L_lactis_310 (DriesClose/Validation-PaRMMoSaHN), a genome-scale metabolic model of an organism or community that the file does not name: 3 reactions and 1 gene.

1. Allantoin amidohydrolase, EC 3.5.2.5
   H2O + Allantoin => Allantoate  (cytosol)
   Genes: MAHDIM_06145

2. Allantoin amidohydrolase, EC 3.5.2.5
   H2O + (R)-Allantoin => Allantoate  (cytosol)
   Genes: MAHDIM_06145

3. (S)(+)-Allantoin amidohydrolase, EC 3.5.2.5
   H2O + (S)-(+)-allantoin => Allantoate  (cytosol)
   Genes: MAHDIM_06145

Subsystem: allantoin degradation to ureidoglycolate I (urea producing)